Selenocompound metabolism in Alistipes shahii WAL 8301
Subsystem of Path2Models BMID000000142079, a genome-scale metabolic model of Alistipes shahii WAL 8301. It holds 7 reactions and 5 genes.
The model assigns no subsystems; reactions are grouped by the KEGG pathway of their KEGG reaction, so a group may be only a fragment of its pathway. Arrows are two-way because the pipeline did not curate directions.

reaction | equation | compartment | EC | gene rule | PMID
MNXR15372_i: Hydrogen selenide:NADP+ oxidoreductase | 2 H(+) + 3 H2O + 3 NADP(+) + hydrogen selenide <-> 5 H(+) + selenous acid + 3 NADPH | intracellular | 1.8.1.2, 1.8.1.9 | AL1_22390 | -
MNXR59708_i: Selenomethionine:tRNAMet ligase (AMP-forming) | diphosphate(3-) + AMP + Sem-tRNA(Met) <-> L-selenomethionine + ATP + tRNA(Met) | intracellular | 6.1.1.10 | AL1_16020 | -
MNXR61122_i: 5-methyltetrahydropteroyltri-L-glutamate:L-selenohomocysteine Se-methyltransferase | 5 H(+) + L-selenomethionine + tetrahydropteroyltri-L-glutamate(4-) <-> 5 H(+) + selenohomocysteine + 5-methyltetrahydropteroyltri-L-glutamate(4-) | intracellular | 2.1.1.13, 2.1.1.14 | AL1_25320 | -
MNXR15847_i: Selenocystathionine L-homocysteine-lyase (deaminating) | 2 H(+) + NH4(+) + pyruvate + selenohomocysteine <-> 2 H(+) + L-selenocystathionine + H2O | intracellular | 4.4.1.8 | AL1_04650 | -
MNXR57189_i: L-selenocysteine selenide-lyase (L-alanine-forming) | H(+) + L-alanine zwitterion + an oxidized electron acceptor + hydrogen selenide <-> AH2 + L-selenocysteine zwitterion | intracellular | 4.4.1.16 | AL1_11850 | -
MNXR61123_i: Se-methyl-L-selenocysteine methaneselenol-lyase (deaminating; pyruvate-forming) | H2O + Se-methyl-L-selenocysteine zwitterion <-> NH4(+) + pyruvate + methylselenol | intracellular | 4.4.1.16 | AL1_11850 | -
MNXR61128_i: methaneselenol:NADP+ oxidoreductase | 2 H2O + 2 NADP(+) + methylselenol <-> 2 H(+) + Methylselenic acid + 2 NADPH | intracellular | 1.8.1.9 | AL1_22390 | -